A KEGG organism pathway
Organism: Nostocoides sp. HKS02 (Prokaryotes > Bacteria > Actinomycetota > Nostocoides) (part 6 of 7)
Derived from the reference map by orthology, which does not show that the pathway is active here.

Further reactions
- 3-Methyl-2-oxobutanoic acid <=> L-Valine. L-Valine + H2O + NAD+ <=> 3-Methyl-2-oxobutanoic acid + Ammonia + NADH + H+ (R01434, EC 1.4.1.23). Catalysed by valine dehydrogenase (NAD+): GKE56_13860.
- 3-Methyl-2-oxobutanoic acid <=> [Dihydrolipoyllysine-residue (2-methylpropanoyl)transferase] S-(2-methylpropanoyl)dihydrolipoyllysine. 3-Methyl-2-oxobutanoic acid + Enzyme N6-(lipoyl)lysine <=> [Dihydrolipoyllysine-residue (2-methylpropanoyl)transferase] S-(2-methylpropanoyl)dihydrolipoyllysine + CO2 (R01701, EC 1.2.4.4). Catalysed by 2-oxoisovalerate dehydrogenase E1 component subunit alpha: pdhA; 2-oxoisovalerate dehydrogenase E1 component subunit beta: GKE56_12510.
- 2-Oxobutanoate <=> 2-(alpha-Hydroxypropyl)thiamine diphosphate. 2-Oxobutanoate + Thiamin diphosphate <=> 2-(alpha-Hydroxypropyl)thiamine diphosphate + CO2 (R10996, EC 1.2.4.4). Catalysed by 2-oxoisovalerate dehydrogenase E1 component subunit alpha: pdhA; 2-oxoisovalerate dehydrogenase E1 component subunit beta: GKE56_12510.
- 2-(alpha-Hydroxypropyl)thiamine diphosphate <=> Enzyme N6-(S-propyldihydrolipoyl)lysine. 2-(alpha-Hydroxypropyl)thiamine diphosphate + Enzyme N6-(lipoyl)lysine <=> Enzyme N6-(S-propyldihydrolipoyl)lysine + Thiamin diphosphate (R10997, EC 1.2.4.4). Catalysed by 2-oxoisovalerate dehydrogenase E1 component subunit alpha: pdhA; 2-oxoisovalerate dehydrogenase E1 component subunit beta: GKE56_12510.
- (S)-3-Methyl-2-oxopentanoic acid <=> [Dihydrolipoyllysine-residue (2-methylpropanoyl)transferase] S-(2-methylbutanoyl)dihydrolipoyllysine. (S)-3-Methyl-2-oxopentanoic acid + Enzyme N6-(lipoyl)lysine <=> [Dihydrolipoyllysine-residue (2-methylpropanoyl)transferase] S-(2-methylbutanoyl)dihydrolipoyllysine + CO2 (R04225, EC 1.2.4.4). Catalysed by 2-oxoisovalerate dehydrogenase E1 component subunit alpha: pdhA; 2-oxoisovalerate dehydrogenase E1 component subunit beta: GKE56_12510.
- (S)-2-Methylbutanoyl-CoA <=> [Dihydrolipoyllysine-residue (2-methylpropanoyl)transferase] S-(2-methylbutanoyl)dihydrolipoyllysine. (S)-2-Methylbutanoyl-CoA + Enzyme N6-(dihydrolipoyl)lysine <=> CoA + [Dihydrolipoyllysine-residue (2-methylpropanoyl)transferase] S-(2-methylbutanoyl)dihydrolipoyllysine (R03174, EC 2.3.1.168). Catalysed by 2-oxoisovalerate dehydrogenase E2 component (dihydrolipoyl transacylase): GKE56_12505.
- alpha-D-Glucose <=> D-Fructose (R00878, EC 5.3.1.5). Catalysed by xylose isomerase: GKE56_07415.
- D-Fructose <=> D-Fructose 6-phosphate. ATP + D-Fructose <=> ADP + D-Fructose 6-phosphate (R00760, EC 2.7.1.4). Catalysed by fructokinase: GKE56_10165.
- D-Fructose 1-phosphate <=> Glycerone phosphate. D-Fructose 1-phosphate <=> Glycerone phosphate + D-Glyceraldehyde (R02568, EC 4.1.2.13). Catalysed by fructose-bisphosphate aldolase, class II: fbaA.
- alpha-D-Glucose <=> beta-D-Glucose (R01602, EC 5.1.3.3). Catalysed by aldose 1-epimerase: GKE56_15200.
- beta-D-Glucose <=> beta-D-Glucose 6-phosphate. ATP + beta-D-Glucose <=> ADP + beta-D-Glucose 6-phosphate (R01600, EC 2.7.1.2). Catalysed by glucokinase: GKE56_06380, GKE56_06385.
- beta-D-Glucose <=> beta-D-Glucose 6-phosphate. Polyphosphate + beta-D-Glucose <=> Polyphosphate + beta-D-Glucose 6-phosphate (R02187, EC 2.7.1.63). Catalysed by polyphosphate glucokinase: GKE56_03030.
- alpha-D-Glucose <=> Dextrin. Dextrin + H2O <=> D-Glucose + Dextrin (R01791, EC 3.2.1.10). Catalysed by oligo-1,6-glucosidase: GKE56_15335.
- CTP <=> CMP. CTP + H2O <=> CMP + Diphosphate (R00515, EC 3.6.1.-). Catalysed by nucleoside triphosphate pyrophosphatase: GKE56_00525.
- CMP <=> Cytidine. CMP + H2O <=> Cytidine + Orthophosphate (R00511, EC 3.1.3.5). Catalysed by 5'-nucleotidase: GKE56_06310.
- Cytidine <=> Uridine. Cytidine + H2O <=> Uridine + Ammonia (R01878, EC 3.5.4.5). Catalysed by cytidine deaminase: GKE56_00345.
- Uracil <=> Pseudouridine 5'-phosphate. Uracil + D-Ribose 5-phosphate <=> Pseudouridine 5'-phosphate + H2O (R01055, EC 4.2.1.70). Catalysed by pseudouridylate synthase: GKE56_16100.
- CDP <=> CMP. ATP + CMP <=> ADP + CDP (R00512, EC 2.7.4.25). Catalysed by CMP/dCMP kinase: cmk (GKE56_05090).
- dCTP <=> dUTP. dCTP + H2O <=> dUTP + Ammonia (R02325, EC 3.5.4.13). Catalysed by dCTP deaminase: GKE56_12355.
- L-Lysine <=> (3S)-3,6-Diaminohexanoate (R00461, EC 5.4.3.2). Catalysed by lysine 2,3-aminomutase: GKE56_04770.
- (3S)-3,6-Diaminohexanoate <=> (3S,5S)-3,5-Diaminohexanoate (R03275, EC 5.4.3.3). Catalysed by beta-lysine 5,6-aminomutase alpha subunit: GKE56_04785; beta-lysine 5,6-aminomutase beta subunit: GKE56_04790.
- (3S,5S)-3,5-Diaminohexanoate <=> (S)-5-Amino-3-oxohexanoic acid. (3S,5S)-3,5-Diaminohexanoate + H2O + NAD+ <=> (S)-5-Amino-3-oxohexanoic acid + Ammonia + NADH + H+ (R03349, EC 1.4.1.11). Catalysed by L-erythro-3,5-diaminohexanoate dehydrogenase: GKE56_04775.
- (S)-5-Amino-3-oxohexanoic acid <=> L-3-Aminobutyryl-CoA. (S)-5-Amino-3-oxohexanoic acid + Acetyl-CoA <=> L-3-Aminobutyryl-CoA + Acetoacetate (R10564, EC 2.3.1.247). Catalysed by 3-keto-5-aminohexanoate cleavage enzyme: GKE56_14730.
- L-3-Aminobutyryl-CoA <=> Crotonoyl-CoA. L-3-Aminobutyryl-CoA <=> Crotonoyl-CoA + Ammonia (R03030, EC 4.3.1.14). Catalysed by 3-aminobutyryl-CoA ammonia-lyase: GKE56_04795.
- D-Lysine <=> (2R,5S)-2,5-Diaminohexanoate (R02852, EC 5.4.3.3). Catalysed by beta-lysine 5,6-aminomutase alpha subunit: GKE56_04785; beta-lysine 5,6-aminomutase beta subunit: GKE56_04790.
- L-Serine <=> L-Cysteine. L-Serine + Hydrogen sulfide <=> L-Cysteine + H2O (R00891, EC 4.2.1.22). Catalysed by cystathionine beta-synthase: GKE56_16185.
- L-Serine <=> 5,10-Methylenetetrahydromethanopterin. L-Serine + 5,6,7,8-Tetrahydromethanopterin <=> 5,10-Methylenetetrahydromethanopterin + Glycine + H2O (R09099, EC 2.1.2.1). Catalysed by glycine hydroxymethyltransferase: GKE56_08520.
- Chitobiose <=> N-Acetyl-D-glucosamine. Chitobiose + H2O <=> 2 N-Acetyl-D-glucosamine (R00022, EC 3.2.1.52). Catalysed by beta-N-acetylhexosaminidase: GKE56_06290.
- Uroporphyrinogen I <=> Coproporphyrinogen I. Uroporphyrinogen I <=> Coproporphyrinogen I + 4 CO2 (R04972, EC 4.1.1.37). Catalysed by uroporphyrinogen decarboxylase: hemE.
- Protoporphyrin <=> Magnesium protoporphyrin. ATP + Protoporphyrin + Magnesium cation + H2O <=> ADP + Orthophosphate + Magnesium protoporphyrin + 2 H+ (R03877, EC 6.6.1.1). Catalysed by magnesium chelatase subunit I: GKE56_13885.
- Heme <=> Heme O. Heme + H2O + trans,trans-Farnesyl diphosphate <=> Heme O + Diphosphate (R07411, EC 2.5.1.141). Catalysed by heme o synthase: GKE56_04090.
- Heme O <=> Heme A. Heme O + H2O + 2 Acceptor <=> Heme A + 2 Reduced acceptor (R07412, EC 1.17.99.9). Catalysed by heme a synthase: GKE56_04105.
- Hydroxyproline <=> L-1-Pyrroline-3-hydroxy-5-carboxylate. Hydroxyproline + NAD+ <=> L-1-Pyrroline-3-hydroxy-5-carboxylate + NADH + H+ (R03291, EC 1.5.1.2). Catalysed by pyrroline-5-carboxylate reductase: proC.
- Hydroxyproline <=> L-1-Pyrroline-3-hydroxy-5-carboxylate. Hydroxyproline + NADP+ <=> L-1-Pyrroline-3-hydroxy-5-carboxylate + NADPH + H+ (R03293, EC 1.5.1.2). Catalysed by pyrroline-5-carboxylate reductase: proC.
- alpha-D-Ribose 1-phosphate <=> D-Ribose 5-phosphate (R01057, EC 5.4.2.2). Catalysed by phosphoglucomutase: GKE56_01395.
- UMP <=> UTP. UTP + H2O <=> UMP + Diphosphate (R00662, EC 3.6.1.-). Catalysed by nucleoside triphosphate pyrophosphatase: GKE56_00525.
- UMP <=> Uridine. UMP + H2O <=> Uridine + Orthophosphate (R00963, EC 3.1.3.5). Catalysed by 5'-nucleotidase: GKE56_06310.
- UMP <=> Uracil. UMP + Diphosphate <=> Uracil + 5-Phospho-alpha-D-ribose 1-diphosphate (R00966, EC 2.4.2.9). Catalysed by uracil phosphoribosyltransferase: GKE56_12000; pyrimidine operon attenuation protein / uracil phosphoribosyltransferase: pyrR (GKE56_03440).
- Thiamin diphosphate <=> Thiamin monophosphate. Thiamin diphosphate + H2O <=> Thiamin monophosphate + Orthophosphate (R00615, EC 3.6.1.-). Catalysed by ribosome biogenesis GTPase / thiamine phosphate phosphatase: rsgA.
- Thiamin diphosphate <=> Thiamin triphosphate. Thiamin diphosphate + ADP <=> Thiamin triphosphate + AMP (R11319, EC 2.7.4.3). Catalysed by adenylate kinase: GKE56_10275.
- 1-Phosphatidyl-D-myo-inositol <=> Inositol 1-phosphate. 1-Phosphatidyl-D-myo-inositol + H2O <=> Inositol 1-phosphate + 1,2-Diacyl-sn-glycerol (R03332, EC 3.1.4.3). Catalysed by phospholipase C: GKE56_02975, GKE56_07005.
- Inositol 1-phosphate <=> myo-Inositol. Inositol 1-phosphate + H2O <=> myo-Inositol + Orthophosphate (R01185, EC 3.1.3.25). Catalysed by myo-inositol-1(or 4)-monophosphatase: GKE56_06160.
- myo-Inositol <=> 2,4,6/3,5-Pentahydroxycyclohexanone. myo-Inositol + NAD+ <=> 2,4,6/3,5-Pentahydroxycyclohexanone + NADH + H+ (R01183, EC 1.1.1.18). Catalysed by myo-inositol 2-dehydrogenase / D-chiro-inositol 1-dehydrogenase: GKE56_13165.
- 2,4,6/3,5-Pentahydroxycyclohexanone <=> 3D-3,5/4-Trihydroxycyclohexane-1,2-dione. 2,4,6/3,5-Pentahydroxycyclohexanone <=> 3D-3,5/4-Trihydroxycyclohexane-1,2-dione + H2O (R02782, EC 4.2.1.44). Catalysed by inosose dehydratase: GKE56_07345, GKE56_13170.
- 3D-3,5/4-Trihydroxycyclohexane-1,2-dione <=> 5-Deoxy-D-glucuronate. 3D-3,5/4-Trihydroxycyclohexane-1,2-dione + H2O <=> 5-Deoxy-D-glucuronate (R08603, EC 3.7.1.22). Catalysed by 3D-(3,5/4)-trihydroxycyclohexane-1,2-dione acylhydrolase (decyclizing): iolD (GKE56_13190).
- 5-Deoxy-D-glucuronate <=> 2-Deoxy-5-keto-D-gluconic acid (R08503, EC 5.3.1.30). Catalysed by 5-deoxy-glucuronate isomerase: iolB (GKE56_13185).
- 1-Phosphatidyl-D-myo-inositol <=> Phosphatidyl-myo-inositol monomannoside. GDP-D-mannose + 1-Phosphatidyl-D-myo-inositol <=> GDP + Phosphatidyl-myo-inositol monomannoside (R12038, EC 2.4.1.345). Catalysed by phosphatidyl-myo-inositol alpha-mannosyltransferase: GKE56_05220.
- Menaquinone <=> Menaquinol. Menaquinone + H+ + NADH <=> Menaquinol + NAD+ (R02964, EC 1.6.5.2). Catalysed by NAD(P)H dehydrogenase (quinone): GKE56_02520.
- 2-Polyprenyl-6-methoxy-1,4-benzoquinone <=> 2-Polyprenyl-3-methyl-6-methoxy-1,4-benzoquinone. 2-Polyprenyl-6-methoxy-1,4-benzoquinone + S-Adenosyl-L-methionine <=> 2-Polyprenyl-3-methyl-6-methoxy-1,4-benzoquinone + S-Adenosyl-L-homocysteine (R08774). Catalysed by demethylmenaquinone methyltransferase / 2-methoxy-6-polyprenyl-1,4-benzoquinol methylase: GKE56_10865.
- meso-2,6-Diaminoheptanedioate <=> UDP-N-acetylmuramoyl-L-alanyl-gamma-D-glutamyl-meso-2,6-diaminopimelate. ATP + UDP-N-acetylmuramoyl-L-alanyl-D-glutamate + meso-2,6-Diaminoheptanedioate <=> ADP + Orthophosphate + UDP-N-acetylmuramoyl-L-alanyl-gamma-D-glutamyl-meso-2,6-diaminopimelate (R02788, EC 6.3.2.13). Catalysed by UDP-N-acetylmuramoyl-L-alanyl-D-glutamate--2,6-diaminopimelate ligase: GKE56_06820.
- UDP-N-acetylmuramoyl-L-alanyl-gamma-D-glutamyl-meso-2,6-diaminopimelate <=> UDP-N-acetylmuramoyl-L-alanyl-D-glutamyl-6-carboxy-L-lysyl-D-alanyl-D-alanine. ATP + UDP-N-acetylmuramoyl-L-alanyl-gamma-D-glutamyl-meso-2,6-diaminopimelate + D-Alanyl-D-alanine <=> ADP + Orthophosphate + UDP-N-acetylmuramoyl-L-alanyl-D-glutamyl-6-carboxy-L-lysyl-D-alanyl-D-alanine (R04617, EC 6.3.2.10). Catalysed by UDP-N-acetylmuramoyl-tripeptide--D-alanyl-D-alanine ligase: murF (GKE56_06815).
- UDP-N-acetylmuramoyl-L-alanyl-D-glutamyl-6-carboxy-L-lysyl-D-alanyl-D-alanine <=> Undecaprenyl-diphospho-N-acetylmuramoyl-L-alanyl-D-glutamyl-meso-2,6-diaminopimeloyl-D-alanyl-D-alanine. UDP-N-acetylmuramoyl-L-alanyl-D-glutamyl-6-carboxy-L-lysyl-D-alanyl-D-alanine + di-trans,poly-cis-Undecaprenyl phosphate <=> UMP + Undecaprenyl-diphospho-N-acetylmuramoyl-L-alanyl-D-glutamyl-meso-2,6-diaminopimeloyl-D-alanyl-D-alanine (R05630, EC 2.7.8.13). Catalysed by phospho-N-acetylmuramoyl-pentapeptide-transferase: GKE56_06810.
- Undecaprenyl-diphospho-N-acetylmuramoyl-L-alanyl-D-glutamyl-meso-2,6-diaminopimeloyl-D-alanyl-D-alanine <=> Undecaprenyl-diphospho-N-acetylmuramoyl-(N-acetylglucosamine)-L-alanyl-D-glutamyl-meso-2,6-diaminopimeloyl-D-alanyl-D-alanine. Undecaprenyl-diphospho-N-acetylmuramoyl-L-alanyl-D-glutamyl-meso-2,6-diaminopimeloyl-D-alanyl-D-alanine + UDP-N-acetyl-alpha-D-glucosamine <=> Undecaprenyl-diphospho-N-acetylmuramoyl-(N-acetylglucosamine)-L-alanyl-D-glutamyl-meso-2,6-diaminopimeloyl-D-alanyl-D-alanine + UDP (R05032, EC 2.4.1.227). Catalysed by UDP-N-acetylglucosamine--N-acetylmuramyl-(pentapeptide) pyrophosphoryl-undecaprenol N-acetylglucosamine transferase: murG (GKE56_06795).
- Sucrose <=> D-Glucose + D-Fructose. Sucrose + H2O <=> D-Fructose + D-Glucose (R00801, EC 3.2.1.10, 3.2.1.20, 3.2.1.26). Catalysed by oligo-1,6-glucosidase: GKE56_15335; alpha-glucosidase: GKE56_02085, GKE56_05470, GKE56_05550; beta-fructofuranosidase: GKE56_10755.
- alpha,alpha-Trehalose <=> D-Glucose. alpha,alpha-Trehalose + H2O <=> 2 D-Glucose (R00010, EC 3.2.1.28). Catalysed by alpha,alpha-trehalase: GKE56_11945.
- UDP-glucose <=> alpha,alpha'-Trehalose 6-phosphate. UDP-glucose + alpha-D-Glucose 6-phosphate <=> UDP + alpha,alpha'-Trehalose 6-phosphate (R02737, EC 2.4.1.15). Catalysed by trehalose 6-phosphate synthase: GKE56_14875.
- alpha,alpha'-Trehalose 6-phosphate <=> alpha,alpha-Trehalose. alpha,alpha'-Trehalose 6-phosphate + H2O <=> alpha,alpha-Trehalose + Orthophosphate (R02778, EC 3.1.3.12). Catalysed by trehalose 6-phosphate phosphatase: otsB (GKE56_14870).
- Cellobiose <=> D-Glucose. Cellobiose + H2O <=> 2 D-Glucose (R00306, EC 3.2.1.21). Catalysed by beta-glucosidase: GKE56_13210, GKE56_13410; beta-glucosidase: GKE56_05765.
- Cellulose <=> Cellodextrin. Cellulose + H2O <=> Cellulose + Cellodextrin (R11307, EC 3.2.1.4). Catalysed by endoglucanase: GKE56_12125.
- Cellodextrin <=> Cellobiose. Cellodextrin + (n-2) H2O <=> (n-2) D-Glucose + Cellobiose (R02887, EC 3.2.1.21). Catalysed by beta-glucosidase: GKE56_13210, GKE56_13410; beta-glucosidase: GKE56_05765.
- Cellodextrin <=> Cellobiose (R11308, EC 3.2.1.4). Catalysed by endoglucanase: GKE56_12125.
- beta-D-Glucoside <=> D-Glucose. beta-D-Glucoside + H2O <=> D-Glucose + ROH (R03527, EC 3.2.1.21). Catalysed by beta-glucosidase: GKE56_13210, GKE56_13410; beta-glucosidase: GKE56_05765.
- D-Glucuronolactone <=> D-Glucarate. D-Glucuronolactone + NAD+ + 2 H2O <=> D-Glucarate + NADH + H+ (R02957, EC 1.2.1.3). Catalysed by aldehyde dehydrogenase (NAD+): GKE56_00430.
- 5-Dehydro-4-deoxy-D-glucarate <=> 2,5-Dioxopentanoate. 5-Dehydro-4-deoxy-D-glucarate <=> 2,5-Dioxopentanoate + H2O + CO2 (R02279, EC 4.2.1.41). Catalysed by 5-dehydro-4-deoxyglucarate dehydratase: GKE56_14000.
- L-Xylulose <=> L-Xylulose 1-phosphate. ATP + L-Xylulose <=> ADP + L-Xylulose 1-phosphate (R01902, EC 2.7.1.5). Catalysed by rhamnulokinase: GKE56_05590.
- L-Arabinose <=> L-Ribulose (R01761, EC 5.3.1.4). Catalysed by L-arabinose isomerase: araA (GKE56_10890).
- O-Succinyl-L-homoserine <=> 2-Oxobutanoate. O-Succinyl-L-homoserine + H2O <=> 2-Oxobutanoate + Succinate + Ammonia (R00999, EC 2.5.1.48). Catalysed by cystathionine gamma-synthase: GKE56_08180.
- O-Succinyl-L-homoserine <=> L-Homocysteine. O-Succinyl-L-homoserine + Hydrogen sulfide <=> L-Homocysteine + Succinate (R01288, EC 2.5.1.48, 2.5.1.-). Catalysed by cystathionine gamma-synthase: GKE56_08180; O-succinylhomoserine sulfhydrylase: GKE56_02935.
- Indole-3-acetaldehyde <=> Indole-3-acetate. Indole-3-acetaldehyde + NAD+ + H2O <=> Indole-3-acetate + NADH + H+ (R02678, EC 1.2.1.3). Catalysed by aldehyde dehydrogenase (NAD+): GKE56_00430.
- (Indol-3-yl)acetamide <=> Indole-3-acetate. (Indol-3-yl)acetamide + H2O <=> Indole-3-acetate + Ammonia (R03096, EC 3.5.1.4). Catalysed by amidase: GKE56_07040, GKE56_14135.
- Phenylacetyl-CoA <=> Phenylacetic acid. Phenylacetyl-CoA + H2O <=> Phenylacetic acid + CoA (R09840, EC 3.1.2.-). Catalysed by acyl-CoA thioesterase: paaI (GKE56_12570).
- 3-Oxoadipyl-CoA <=> 3-Oxoadipate. Succinyl-CoA + 3-Oxoadipate <=> Succinate + 3-Oxoadipyl-CoA (R02990, EC 2.8.3.6). Catalysed by 3-oxoadipate CoA-transferase, alpha subunit: GKE56_05625; 3-oxoadipate CoA-transferase, beta subunit: GKE56_05620.
- L-Formylkynurenine <=> Formylanthranilate. L-Formylkynurenine + H2O <=> Formylanthranilate + L-Alanine (R03936, EC 3.7.1.3). Catalysed by kynureninase: GKE56_01735.
- Anthranilate <=> L-Kynurenine. L-Kynurenine + H2O <=> Anthranilate + L-Alanine (R00987, EC 3.7.1.3). Catalysed by kynureninase: GKE56_01735.
- Nicotinate D-ribonucleotide <=> Nicotinate. Nicotinate D-ribonucleotide + Diphosphate + ADP + Orthophosphate <=> Nicotinate + 5-Phospho-alpha-D-ribose 1-diphosphate + ATP + H2O + H+ (R01724, EC 6.3.4.21). Catalysed by nicotinate phosphoribosyltransferase: GKE56_01740.
- Nicotinate <=> Nicotinamide. Nicotinamide + H2O <=> Nicotinate + Ammonia (R01268, EC 3.5.1.19). Catalysed by nicotinamidase/pyrazinamidase: GKE56_01730.
- Nicotinate D-ribonucleotide <=> Deamino-NAD+. Deamino-NAD+ + H2O <=> AMP + Nicotinate D-ribonucleotide (R03004, EC 3.6.1.22). Catalysed by NAD+ diphosphatase: nudC (GKE56_09645).
- Nicotinate D-ribonucleotide <=> Nicotinate D-ribonucleoside. Nicotinate D-ribonucleotide + H2O <=> Nicotinate D-ribonucleoside + Orthophosphate (R03346, EC 3.1.3.5). Catalysed by 5'-nucleotidase: GKE56_06310.
- Nicotinate D-ribonucleoside <=> Nicotinate. Nicotinate D-ribonucleoside + Orthophosphate <=> Nicotinate + alpha-D-Ribose 1-phosphate + H+ (R02295, EC 2.4.2.1). Catalysed by purine-nucleoside phosphorylase: GKE56_00445.
- NAD+ <=> NADP+. ATP + NAD+ <=> ADP + NADP+ (R00104, EC 2.7.1.23). Catalysed by NAD+ kinase: GKE56_03290.
- NAD+ <=> NADP+. NADPH + NAD+ + H+ <=> NADP+ + NADH + H+ (R13176, EC 7.1.1.1). Catalysed by proton-translocating NAD(P)+ transhydrogenase subunit beta: pntB (GKE56_12025).
- dGDP <=> dGTP. dGTP + Pyruvate <=> dGDP + Phosphoenolpyruvate (R01858, EC 2.7.1.40). Catalysed by pyruvate kinase: pyk.
- dGDP <=> dGMP. ATP + dGMP <=> ADP + dGDP (R02090, EC 2.7.4.8). Catalysed by guanylate kinase: GKE56_03490.
- dCDP <=> dCMP. ATP + dCMP <=> ADP + dCDP (R01665, EC 2.7.4.25). Catalysed by CMP/dCMP kinase: cmk.
- Links Enzyme N6-(lipoyl)lysine + 4-Methyl-2-oxopentanoate and [Dihydrolipoyllysine-residue (2-methylpropanoyl)transferase] S-(3-methylbutanoyl)dihydrolipoyllysine. 4-Methyl-2-oxopentanoate + Enzyme N6-(lipoyl)lysine <=> [Dihydrolipoyllysine-residue (2-methylpropanoyl)transferase] S-(3-methylbutanoyl)dihydrolipoyllysine + CO2 (R01702, EC 1.2.4.4). Catalysed by 2-oxoisovalerate dehydrogenase E1 component subunit alpha: pdhA; 2-oxoisovalerate dehydrogenase E1 component subunit beta: GKE56_12510.
- GDP-mannose <=> GDP-D-mannuronate. GDP-mannose + H2O + 2 NAD+ <=> GDP-D-mannuronate + 2 NADH + 2 H+ (R00880, EC 1.1.1.132). Catalysed by GDP-mannose 6-dehydrogenase: GKE56_16015.
- L-Alanine <=> Pyruvate. L-Alanine + NAD+ + H2O <=> Pyruvate + Ammonia + NADH + H+ (R00396, EC 1.4.1.1). Catalysed by alanine dehydrogenase: ald (GKE56_04375).
- L-Alanine <=> D-Alanine (R00401, EC 5.1.1.1). Catalysed by alanine racemase: GKE56_16300.
- Formate <=> CO2. Formate + NAD+ <=> H+ + CO2 + NADH (R00519, EC 1.17.1.9). Catalysed by formate dehydrogenase major subunit: GKE56_07130; formate dehydrogenase iron-sulfur subunit: GKE56_07125.
- 4-Guanidinobutanamide <=> 4-Guanidinobutanoate. 4-Guanidinobutanamide + H2O <=> 4-Guanidinobutanoate + Ammonia (R03180, EC 3.5.1.4). Catalysed by amidase: GKE56_07040, GKE56_14135.
- Indole <=> L-Tryptophan. L-Serine + Indole <=> L-Tryptophan + H2O (R00674, EC 4.2.1.20). Catalysed by tryptophan synthase alpha chain: GKE56_03650; tryptophan synthase beta chain: trpB.
- Pyridoxal phosphate <=> Pyridoxamine phosphate. Pyridoxamine phosphate + H2O + Oxygen <=> Pyridoxal phosphate + Ammonia + Hydrogen peroxide (R00277, EC 1.4.3.5). Catalysed by pyridoxamine 5'-phosphate oxidase: pdxH.
- Pyridoxamine phosphate <=> Pyridoxamine. ATP + Pyridoxamine <=> ADP + Pyridoxamine phosphate (R02493, EC 2.7.1.35). Catalysed by pyridoxine kinase: pdxY.
- D-Gluconic acid <=> 6-Phospho-D-gluconate. ATP + D-Gluconic acid <=> ADP + 6-Phospho-D-gluconate (R01737, EC 2.7.1.12). Catalysed by gluconokinase: GKE56_01505.
- O-Phospho-L-serine <=> L-Cysteine. O-Phospho-L-serine + Hydrogen sulfide <=> L-Cysteine + Orthophosphate (R07274, EC 2.5.1.47). Catalysed by cysteine synthase: GKE56_08350, cysK.
- Tryptamine <=> Indole-3-acetaldehyde. Tryptamine + H2O + Oxygen <=> Indole-3-acetaldehyde + Ammonia + Hydrogen peroxide (R02173, EC 1.4.3.4). Catalysed by monoamine oxidase: GKE56_08995.
- Thymine <=> Thymidine. Thymidine + Orthophosphate <=> Thymine + 2-Deoxy-D-ribose 1-phosphate (R01570, EC 2.4.2.4). Catalysed by thymidine phosphorylase: GKE56_00350.
- Thymidine <=> dTMP. ATP + Thymidine <=> ADP + dTMP (R01567, EC 2.7.1.21). Catalysed by thymidine kinase: GKE56_06180.
- dTTP <=> dTMP. dTTP + H2O <=> dTMP + Diphosphate (R11323, EC 3.6.1.-). Catalysed by nucleoside triphosphate pyrophosphatase: GKE56_00525.
- Thymidine <=> dTMP. dTMP + H2O <=> Thymidine + Orthophosphate (R01569, EC 3.1.3.5). Catalysed by 5'-nucleotidase: GKE56_06310.
- 7,8-Diaminononanoate <=> 8-Amino-7-(carboxyamino)nonanoate. 7,8-Diaminononanoate + CO2 <=> 8-Amino-7-(carboxyamino)nonanoate (R12933, EC 6.3.3.3). Catalysed by dethiobiotin synthetase: bioD.
- 3-Oxopimeloyl-CoA <=> Glutaryl-CoA. 3-Oxopimeloyl-CoA + CoA <=> Glutaryl-CoA + Acetyl-CoA (R05586, EC 2.3.1.16). Catalysed by acetyl-CoA acyltransferase: GKE56_06065.
- Biotin <=> Biotinyl-5'-AMP. ATP + Biotin <=> Diphosphate + Biotinyl-5'-AMP (R01074, EC 6.3.4.15). Catalysed by BirA family transcriptional regulator, biotin operon repressor / biotin---[acetyl-CoA-carboxylase] ligase: GKE56_00555.
- Biotinyl-5'-AMP <=> Holo-[carboxylase]. Biotinyl-5'-AMP + Apo-[carboxylase] <=> AMP + Holo-[carboxylase] (R05145, EC 6.3.4.15). Catalysed by BirA family transcriptional regulator, biotin operon repressor / biotin---[acetyl-CoA-carboxylase] ligase: GKE56_00555.
- HCO3- <=> CO2. HCO3- + H+ <=> CO2 + H2O (R10092, EC 4.2.1.1). Catalysed by carbonic anhydrase: GKE56_10175.
- ADP-glucose <=> alpha-Maltose 1-phosphate. ADP-glucose + D-Glucose 1-phosphate <=> ADP + alpha-Maltose 1-phosphate (R11530, EC 2.4.1.342). Catalysed by alpha-maltose-1-phosphate synthase: glgA (GKE56_04300).
- alpha-Maltose 1-phosphate <=> Amylose. alpha-Maltose 1-phosphate + Amylose(n) <=> Orthophosphate + Amylose(n+2) (R09994, EC 2.4.99.16). Catalysed by starch synthase (maltosyl-transferring): GKE56_01415.
- Starch <=> Dextrin. Starch <=> Dextrin + Maltose (R02112, EC 3.2.1.1). Catalysed by alpha-amylase: GKE56_11765; maltose alpha-D-glucosyltransferase / alpha-amylase: treS (GKE56_01410).
- Maltodextrin <=> Maltose. Maltodextrin + H2O <=> Maltose (R11262, EC 3.2.1.1). Catalysed by alpha-amylase: GKE56_11765; maltose alpha-D-glucosyltransferase / alpha-amylase: treS.
- Maltose <=> D-Glucose. Maltose + H2O <=> 2 D-Glucose (R00028, EC 3.2.1.20). Catalysed by alpha-glucosidase: GKE56_02085, GKE56_05470, GKE56_05550.
- Maltose <=> alpha,alpha-Trehalose (R01557, EC 5.4.99.16). Catalysed by maltose alpha-D-glucosyltransferase / alpha-amylase: treS.
- Maltose <=> D-Glucose. Amylose + n D-Glucose <=> n Maltose (R05196, EC 2.4.1.25). Catalysed by 4-alpha-glucanotransferase: GKE56_05130.
- Maltose <=> alpha-Maltose 1-phosphate. ATP + Maltose <=> ADP + alpha-Maltose 1-phosphate (R09945, EC 2.7.1.175). Catalysed by maltokinase: GKE56_01405.
- 4a-Hydroxytetrahydrobiopterin <=> Dihydrobiopterin. 4a-Hydroxytetrahydrobiopterin <=> Dihydrobiopterin + H2O (R04734, EC 4.2.1.96). Catalysed by 4a-hydroxytetrahydrobiopterin dehydratase: GKE56_10090.
- Naringenin 7-O-beta-D-glucoside <=> Naringin. Naringin + H2O <=> Naringenin 7-O-beta-D-glucoside + beta-L-Rhamnose (R13064, EC 3.2.1.40). Catalysed by alpha-L-rhamnosidase: GKE56_05560, GKE56_05725.
- Naringenin <=> Naringenin 7-O-beta-D-glucoside. Naringenin 7-O-beta-D-glucoside + H2O <=> Naringenin + beta-D-Glucose (R13081, EC 3.2.1.21). Catalysed by beta-glucosidase: GKE56_13210, GKE56_13410; beta-glucosidase: GKE56_05765.
- Tyramine <=> 4-Hydroxyphenylacetaldehyde. Tyramine + H2O + Oxygen <=> 4-Hydroxyphenylacetaldehyde + Ammonia + Hydrogen peroxide (R02382, EC 1.4.3.4). Catalysed by monoamine oxidase: GKE56_08995.
- (S)-4-Hydroxymandelonitrile <=> Dhurrin. Dhurrin + H2O <=> (S)-4-Hydroxymandelonitrile + beta-D-Glucose (R10035, EC 3.2.1.21). Catalysed by beta-glucosidase: GKE56_13210, GKE56_13410; beta-glucosidase: GKE56_05765.
- Reduced FMN <=> FMN. Reduced FMN + NADP+ <=> FMN + NADPH + H+ (R05706, EC 1.5.1.38). Catalysed by FMN reductase: GKE56_05330.
- Reduced FMN <=> Dimethylbenzimidazole. Reduced FMN + Oxygen <=> Dimethylbenzimidazole + D-Erythrose 4-phosphate + H2O (R09083, EC 1.13.11.79). Catalysed by 5,6-dimethylbenzimidazole synthase: bluB (GKE56_07790).
- Molybdoenzyme molybdenum cofactor <=> Guanylyl molybdenum cofactor. Molybdoenzyme molybdenum cofactor + GTP <=> Guanylyl molybdenum cofactor + Diphosphate (R11581, EC 2.7.7.77). Catalysed by molybdenum cofactor guanylyltransferase: GKE56_13470.
- Ureidoacrylate <=> Aminoacrylate. Ureidoacrylate + H2O <=> Aminoacrylate + Carbamate (R09980, EC 3.5.1.110). Catalysed by ureidoacrylate peracid hydrolase: GKE56_14380.
- Dopamine <=> 3,4-Dihydroxyphenylacetaldehyde. Dopamine + H2O + Oxygen <=> 3,4-Dihydroxyphenylacetaldehyde + Ammonia + Hydrogen peroxide (R04300, EC 1.4.3.4). Catalysed by monoamine oxidase: GKE56_08995.
- 3-Methoxytyramine <=> 3-Methoxy-4-hydroxyphenylacetaldehyde. 3-Methoxytyramine + H2O + Oxygen <=> 3-Methoxy-4-hydroxyphenylacetaldehyde + Hydrogen peroxide + Ammonia (R04890, EC 1.4.3.4). Catalysed by monoamine oxidase: GKE56_08995.
- 5-Oxoproline <=> L-Glutamate. ATP + 5-Oxoproline + 2 H2O <=> ADP + Orthophosphate + L-Glutamate (R00251, EC 3.5.2.9). Catalysed by 5-oxoprolinase (ATP-hydrolysing) subunit A: pxpA (GKE56_01225).
- Propanoate <=> Propanoyl-CoA. ATP + Propanoate + CoA <=> AMP + Diphosphate + Propanoyl-CoA (R00925, EC 6.2.1.1). Catalysed by acetyl-CoA synthetase: acs, GKE56_11830.
- myo-Inositol 4-phosphate <=> myo-Inositol. myo-Inositol 4-phosphate + H2O <=> myo-Inositol + Orthophosphate (R01186, EC 3.1.3.25). Catalysed by myo-inositol-1(or 4)-monophosphatase: GKE56_06160.
- 4-Aminobutyraldehyde <=> 4-Aminobutanoate. 4-Aminobutyraldehyde + NADP+ + H2O <=> 4-Aminobutanoate + NADPH + H+ (R01986, EC 1.2.1.3). Catalysed by aldehyde dehydrogenase (NAD+): GKE56_00430.
- 4-Aminobutyraldehyde <=> 4-Aminobutanoate. 4-Aminobutyraldehyde + NAD+ + H2O <=> 4-Aminobutanoate + NADH + H+ (R02549, EC 1.2.1.3). Catalysed by aldehyde dehydrogenase (NAD+): GKE56_00430.
- L-Noradrenaline <=> 3,4-Dihydroxymandelaldehyde. L-Noradrenaline + H2O + Oxygen <=> 3,4-Dihydroxymandelaldehyde + Ammonia + Hydrogen peroxide (R02532, EC 1.4.3.4). Catalysed by monoamine oxidase: GKE56_08995.
- 3,4-Dihydroxymandelaldehyde <=> L-Adrenaline. L-Adrenaline + H2O + Oxygen <=> 3,4-Dihydroxymandelaldehyde + Methylamine + Hydrogen peroxide (R02919, EC 1.4.3.4). Catalysed by monoamine oxidase: GKE56_08995.
- L-Metanephrine <=> 3-Methoxy-4-hydroxyphenylglycolaldehyde. L-Metanephrine + H2O + Oxygen <=> 3-Methoxy-4-hydroxyphenylglycolaldehyde + Hydrogen peroxide + Methylamine (R04894, EC 1.4.3.4). Catalysed by monoamine oxidase: GKE56_08995.
- L-Normetanephrine <=> 3-Methoxy-4-hydroxyphenylglycolaldehyde. L-Normetanephrine + H2O + Oxygen <=> 3-Methoxy-4-hydroxyphenylglycolaldehyde + Ammonia + Hydrogen peroxide (R04893, EC 1.4.3.4). Catalysed by monoamine oxidase: GKE56_08995.
- N-Methylhydantoin <=> N-Carbamoylsarcosine. ATP + N-Methylhydantoin + 2 H2O <=> ADP + Orthophosphate + N-Carbamoylsarcosine (R03187, EC 3.5.2.14). Catalysed by N-methylhydantoinase A: GKE56_00125, GKE56_14090; N-methylhydantoinase B: GKE56_00120.
- L-Glutamate 5-semialdehyde <=> L-Glutamate. L-Glutamate 5-semialdehyde + NAD+ + H2O <=> L-Glutamate + NADH + H+ (R00245, EC 1.2.1.88). Catalysed by 1-pyrroline-5-carboxylate dehydrogenase: pruA.
- D-Galactose <=> D-Tagatose (R13545, EC 5.3.1.4). Catalysed by L-arabinose isomerase: araA.
- UDP-L-arabinose <=> UDP-L-arabinofuranose (R09009, EC 5.4.99.9). Catalysed by UDP-galactopyranose mutase: glf.
- Raffinose <=> Melibiose. Raffinose + H2O <=> Melibiose + D-Fructose (R02410, EC 3.2.1.26). Catalysed by beta-fructofuranosidase: GKE56_10755.
- Stachyose <=> D-Gal alpha 1->6D-Gal alpha 1->6D-Glucose. Stachyose + H2O <=> D-Gal alpha 1->6D-Gal alpha 1->6D-Glucose + D-Fructose (R03635, EC 3.2.1.26). Catalysed by beta-fructofuranosidase: GKE56_10755.
- sn-Glycerol 3-phosphate <=> Glycerol. sn-Glycerol 3-phosphate + H2O <=> Glycerol + Orthophosphate (R00841, EC 3.1.3.21). Catalysed by glycerol-1-phosphatase: GKE56_03270.

The pathway described above: Metabolic pathways - Nostocoides sp. HKS02
KEGG pathway teh01100
